One subsystem of AGORA2 Bacillus cereus VD045, a genome-scale metabolic model of Bacillus cereus VD045, version 2.01: 206 reactions and 141 genes.

- ATP + H2O → ADP + H+ + phosphate in the cytosol. Demand for ATP, Cytosolic, no gene assigned.
- → DNA replication in the cytosol. DNA replication, encoded by (IIE_RS32475 or IIE_RS13245 or IIE_RS25175 or IIE_RS17260 or IIE_RS30595 or IIE_RS06555) and (IIE_RS04540 or WP_000375168.1) and IIE_RS01535 and IIE_RS24085 and (IIE_RS27590 or IIE_RS24505 or WP_000528221.1 or IIE_RS03325 or IIE_RS15940) and IIE_RS05960 and IIE_RS01665 and (IIE_RS14110 or IIE_RS23900 or WP_000982017.1 or WP_000981966.1) and (IIE_RS27790 or IIE_RS00205) and (WP_001282864.1 or IIE_RS24005) and unknown gene and IIE_RS07215 and IIE_RS07210 and (IIE_RS11655 or IIE_RS27385 or IIE_RS23985) and (IIE_RS04530 or WP_001199753.1) and IIE_RS27795 and (IIE_RS23980 or WP_000428017.1) and unknown gene and (IIE_RS24000 or WP_000435982.1) and (IIE_RS06035 or WP_001286963.1) and IIE_RS24125 and IIE_RS05855 and IIE_RS03170.
- → Protein biosynthesis in the cytosol. Protein biosynthesis, encoded by IIE_RS23880 and (IIE_RS01680 or IIE_RS13190) and (IIE_RS13970 or IIE_RS02775) and IIE_RS01755 and IIE_RS30405 and (IIE_RS09005 or WP_000598804.1 or IIE_RS05865) and IIE_RS30370 and (IIE_RS22035 or IIE_RS01275) and IIE_RS06160 and unknown gene and IIE_RS23895 and IIE_RS30450 and IIE_RS30335 and IIE_RS01765 and (IIE_RS24295 or WP_000655464.1) and IIE_RS03175 and IIE_RS30400 and IIE_RS30340 and (IIE_RS05715 or IIE_RS13995) and IIE_RS30360 and IIE_RS30485 and (IIE_RS18895 or IIE_RS08550) and (IIE_RS03075 or IIE_RS03460 or IIE_RS30510) and IIE_RS30350 and (IIE_RS14085 or IIE_RS23355) and IIE_RS27870 and IIE_RS03240 and IIE_RS30385 and IIE_RS01285 and IIE_RS30355 and IIE_RS06000 and IIE_RS30305 and IIE_RS05575 and IIE_RS01695 and IIE_RS30480 and IIE_RS30490 and IIE_RS24365 and IIE_RS30425 and IIE_RS30430 and IIE_RS02770 and IIE_RS23195 and IIE_RS24045 and IIE_RS30290 and IIE_RS02570 and IIE_RS30395 and IIE_RS27865 and IIE_RS30345 and IIE_RS02850 and IIE_RS30265 and unknown gene and IIE_RS30420 and IIE_RS30380 and IIE_RS02505 and IIE_RS30375 and IIE_RS27860 and unknown gene and IIE_RS30435 and IIE_RS30535 and IIE_RS05980 and IIE_RS01760 and IIE_RS30310 and IIE_RS30415 and IIE_RS01690 and IIE_RS30455 and IIE_RS30260 and IIE_RS30365 and IIE_RS30545 and IIE_RS06065 and IIE_RS24160 and IIE_RS23905 and IIE_RS23975 and IIE_RS30300 and IIE_RS05910 and IIE_RS02580 and IIE_RS00835 and IIE_RS30410 and IIE_RS30390.
- → RNA transcription in the cytosol. RNA transcription, encoded by unknown gene and IIE_RS17125 and (WP_000764064.1 or IIE_RS03330 or IIE_RS16015) and IIE_RS30295 and IIE_RS23845 and (WP_000726619.1 or IIE_RS23970) and IIE_RS06120 and IIE_RS05955 and IIE_RS30465 and unknown gene and IIE_RS05995 and IIE_RS30470 and IIE_RS23840.
Boundary reactions, cytosol, leaves the system: 2-(Hydroxymethyl)phenol; 4-Hydroxy-benzyl alcohol; 5-deoxyribose; 5-Methylthio-D-ribose; S-Adenosyl-4-methylthio-2-oxobutanoate; Hydroquinone; Sodium; Biotin; 5-Deoxyadenosine; teichuronic acid (GlcA + GalNac, 45 repeating unit); [ThiS protein].
Boundary reactions, cytosol, both ways: 4,5-dihydroxy-2,3-pentanedione; Produced biomass; Peptidoglycan polymer (n-1 subunits); Sulfur; Thiocarboxy-[ThiS protein].
Boundary reactions, extracellular space, both ways: 2-Hydroxyphenylacetate; 2-Oxobutanoate; (3,4-dihydroxyphenyl)acetate; 3-Hydroxyphenylacetate; 4-Aminobutanoate; 5-Aminosalicylic Acid (Mesalamine); 5-Fluorouracil; 7-Aminoclonazepam; chenodeoxycholate; L-cysteate(1-); Tyr-194 of apo-glycogenin protein (primer for glycogen synthesis); Acetate; N-Acetyl-5-Aminosalicylic Acid; Acetoacetate; Acetaldehyde; N-acetyl-D-glucosamine; N-Acetylisoniazid; (R)-Acetoin; Adenosine; Adenosylcobalamin; D-alanine; L-alanine; L-alanyl-L-aspartate; L-alanyl-L-glutamine; L-alanyl-L-glutamate; L-alanylglycine; L-alanyl-L-histidine; L-alanyl-L-leucine; L-alanyl-L-threonine; 7-Amino Nitrozepam; Arbutin; L-arginine; Arsenobetaine; L-asparagine; arsenite; arsenate; L-aspartate; (R)-3-hydroxybutyrate; R R 2 3 Butanediol; Biotin; Butyrate; butanesulfonate; benzoate; Benzamide; calcium(2+); Cadmium; cellobiose; L-cysteinylglycine; Chloramphenicol; Choline; Cholate; Citrate; Chloride; Carbon dioxide; Co2+; crotonobetaine; Cu2+; L-cysteine; Clonazepam; deoxycholic acid; Dextrin; Gemcitabine; 2,2-Difluorodeoxyuridine; glycochenodeoxycholate; 2-deoxy-D-ribose; ethanesulfonate; Ethanol; 5-Fluorocytosine; Fe2+; Fe3+; Ferrichrome; Formate; D-Fructose; galactitol; D-Glucosamine; gamma-butyrobetaine; glycolaldehyde; glycocholate; D-glucose; D-gluconate; L-glutamine; L-glutamate; Glycine; Glycyl-L-asparagine; Glycyl-L-aspartate; glycine betaine; Glycerol; Glycerol 3-phosphate; Gly-Cys; Glycyl-L-glutamine; Glycyl-L-glutamate; glycogen, structure 2 (glycogenin-1,6-{7[1,4-Glc], 4[1,4-Glc]}); glycogen, structure 4 (glycogenin-1,6-{2[1,4-Glc], [1,4-Glc]}); glycogen, structure 5 (glycogenin-2[1,4-Glc]); Glycylleucine; Glycyl-L-methionine; Glycylphenylalanine; Glycylproline; Glycyl-L-tyrosine; proton; Water; Hydrogen sulfide; hexanesulfonate; Hg2+; L-histidine; Hypoxanthine; L-isoleucine; Isethionic acid; Isoniazid; potassium; Kestose (2 fru, 1 glc inulin-type fructo-oligosaccharide); Kestopentaose (4 fru, 1 glc inulin-type fructo-oligosaccharide); Kestotetraose (3 fru, 1 glc inulin-type fructo-oligosaccharide); D-lactate; L-lactate; L-leucine; L-lysine; Maltose; Maltohexaose; maltotriose; D-Mannose; methanol; D-Methionine; L-methionine; L-methionyl-L-alanine; L-methionine-R-sulfoxide; L-Methionine Sulfoxide; magnesium; Mn2+; D-Mannitol; Molybdate; 3-(n-Morpholino)Propanesulfonic Acid; Menaquinone 7; Menaquinone 8; methanesulfonate; Sodium; Nicotinate; Nitrosochloramphenicol; Ammonium; NMN; Nitrite; Nitrate; Nitrazepam, Benzalin, Neozepam; O2; Ornithine; Orotate; oxalate(2-); Lead; L-phenylalanine; Protoheme.
Boundary reactions, extracellular space, both ways: hydrogenphosphate; Pimelate; (R)-Pantothenate; Diphosphate; L-proline; Putrescine; Pyruvate; R406; R788 (Fostamatinib); D-ribose; Riboflavin; Salicin; D-glucitol; D-serine; L-serine; sulfate; Spermidine; starch, structure 1 (1,6-{7[1,4-Glc], 4[1,4-Glc]}); starch, structure 2 (1,6-{2[1,4-Glc], [1,4-Glc]}); Succinate; Sucrose; sulfoacetate; Taurine; taurocholate; taurochenodeoxycholate; Taurodeoxycholic acid; Thiamin; L-threonine; Trehalose; L-tryptophan; thiosulfate(2-); L-tyrosine; uracil; L-valine; Xanthine; Zinc.

Subsystem: Exchange/demand reaction